Carbon fixation in photosynthetic organisms in Blautia wexlerae DSM 19850
Subsystem of 1121115.15 (emmamglass/ProbioticsAndWomensHealth), a genome-scale metabolic model of Blautia wexlerae DSM 19850. It holds 3 reactions and 8 genes.
The model file names no subsystems; reactions are grouped by the subsystem or pathway that their identifiers have in BiGG, VMH, KEGG or MetaCyc, so a group may be only a fragment of its pathway.
Gene identifiers with a prefix, such as apv:Apar_0129, appear to be sequence matches in KEGG and can belong to other species.

1. Transketolase, Putative, EC 2.2.1.1
   D-fructose-6-phosphate + Glyceraldehyde3-phosphate <=> D-Xylulose5-phosphate + D-Erythrose4-phosphate  (cytosol)
   Genes: apv:Apar_0129 or rum:CK1_17270 or cth:Cthe_2444 or rob:CK5_02620 or cth:Cthe_2443

2. Sedoheptulose 1,7-Bisphosphate D-Glyceraldehyde-3-Phosphate-Lyase, EC 4.1.2.-, 4.1.2.13
   Glycerone-phosphate + D-Erythrose4-phosphate <=> Sedoheptulose 1,7-bisphosphate  (cytosol)
   Genes: cct:CC1_13320 or rob:CK5_21960

3. ATP:sedoheptulose 7-phosphate, EC 2.7.1.14
   beta-D-Sedoheptulose + ATP <=> ADP + H+ + Sedoheptulose7-phosphate  (cytosol)
   Genes: pri:PRIO_3419